Inositol phosphate metabolism in Streptococcus pyogenes Alab49
Subsystem of 487215.4 (emmamglass/PATHGENN), a genome-scale metabolic model of Streptococcus pyogenes Alab49. It holds 4 reactions and 3 genes.
The model file names no subsystems; reactions are grouped by the subsystem or pathway that their identifiers have in BiGG, VMH, KEGG or MetaCyc, so a group may be only a fragment of its pathway.
The model names genes by KEGG entries, such as amyy:YIM_10550. These are probably homologs, not this organism's own genes.

reaction | equation | compartment | EC | gene rule | PMID
D-Chiro-Inositol:Nad+ Oxidoreductase | (+)-chiro-inositol + NAD <=> (2R,3R,4S,5S,6R)-2,3,4,5,6-pentahydroxycyclohexanone + NADH + H+ | cytosol | 1.1.1.18, 1.1.1.369 | amyy:YIM_10550 | -
1D-myo-Inositol 1-phosphate phosphohydrolase | Inositol 1-phosphate + H2O => Phosphate + L-Inositol | cytosol | 3.1.3.25 | spg:SpyM3_0883 | -
1D-myo-Inositol 4-phosphate phosphohydrolase | Inositol 4-phosphate + H2O => Phosphate + L-Inositol | cytosol | 3.1.3.25 | spg:SpyM3_0883 | -
scyllo-inositol:NADP+ oxidoreductase | scyllo-Inositol + NADP <=> NADPH + H+ + 2-Inosose | cytosol | 1.1.1.-, 1.1.1.371 | spz:M5005_Spy0360 | -

Genes: amyy:YIM_10550, spg:SpyM3_0883, spz:M5005_Spy0360